Organism: Homo sapiens
Category: Metabolite Pathway / Metabolic

## Description
A triglyceride (TG, triacylglycerol, TAG, or triacylglyceride) is an ester derived from glycerol and three fatty acids. Triglycerides are the main constituents of body fat in humans and other animals, as well as vegetable fat. They are also present in the blood to enable the bidirectional transference of adipose fat and blood glucose from the liver, and are a major component of human skin oils. (Wikipedia) De novo biosynthesis of triglycerides is also known as the phosphatidic acid pathway, and it is mainly associated with the liver and adipose tissue. All membrane-localized enzymes are coloured dark green in the image. First, dihydroxyacetone phosphate (or glycerone phosphate) from glycolysis is used by the cytosolic enzyme glycerol-3-phosphate dehydrogenase [NAD(+)] to synthesize sn-glycerol 3-phosphate. Second, the mitochondrial outer membrane enzyme glycerol-3-phosphate acyltransferase esterifies an acyl-group to the sn-1 position of sn-glycerol 3-phosphate to form 1-acyl-sn-glycerol 3-phosphate (lysophosphatidic acid or LPA). The next three steps are localized to the endoplasmic reticulum membrane. The enzyme 1-acyl-sn-glycerol-3-phosphate acyltransferase converts LPA into phosphatidic acid (1,2-diacyl-sn-glycerol 3-phosphate) by esterifying an acyl-group to the sn-2 position of the glycerol backbone. Next, magnesium-dependent phosphatidate phosphatase catalyzes the conversion of phosphatidic acid into diacylglycerol. Last, the enzyme diacylglycerol O-acyltransferase synthesizes triacylglycerol from diacylglycerol and a fatty acyl-CoA.

## Reactions
1. NADH + Dihydroxyacetone phosphate + Hydrogen Ion => NAD + Glycerol 3-phosphate; enzyme: Glycerol-3-phosphate dehydrogenase [NAD(+)], cytoplasmic (GPD1)
2. Eicosadienoyl-CoA + Glycerol 3-phosphate => Coenzyme A + LPA(20:2(11Z,14Z)/0:0); enzyme: Glycerol-3-phosphate acyltransferase 1, mitochondrial (GPAM)
3. Pentadecanoyl-CoA + LPA(20:2(11Z,14Z)/0:0) => Coenzyme A + PA(20:2(11Z,14Z)/15:0); enzyme: 1-acyl-sn-glycerol-3-phosphate acyltransferase alpha (AGPAT1)
4. PA(20:2(11Z,14Z)/15:0) + Water => DG(20:2(11Z,14Z)/15:0/0:0) + Phosphate; enzyme: Phosphatidate phosphatase LPIN1 (LPIN1)
5. DG(20:2(11Z,14Z)/15:0/0:0) + Docosahexaenoyl-CoA => Coenzyme A + TG(20:2(11Z,14Z)/15:0/22:6(4Z,7Z,10Z,13Z,16Z,19Z)); enzyme: Diacylglycerol O-acyltransferase 1 (DGAT1)

## Linked pathways
Glycolysis via Dihydroxyacetone phosphate

## Proteins
Glycerol-3-phosphate acyltransferase 1, mitochondrial (GPAM, Q9HCL2); Glycerol-3-phosphate dehydrogenase [NAD(+)], cytoplasmic (GPD1, P21695); 1-acyl-sn-glycerol-3-phosphate acyltransferase alpha (AGPAT1, Q99943); Diacylglycerol O-acyltransferase 1 (DGAT1, O75907); Phosphatidate phosphatase LPIN1 (LPIN1, Q14693)

## Metabolites
Coenzyme A; DG(20:2(11Z,14Z)/15:0/0:0); Dihydroxyacetone phosphate; Docosahexaenoyl-CoA; Eicosadienoyl-CoA; Glycerol 3-phosphate; Hydrogen Ion; LPA(20:2(11Z,14Z)/0:0); NAD; NADH; PA(20:2(11Z,14Z)/15:0); Pentadecanoyl-CoA; Phosphate; TG(20:2(11Z,14Z)/15:0/22:6(4Z,7Z,10Z,13Z,16Z,19Z)); Water

## References
PMID 18238778, PMID 21873652, PMID 16214399, PMID 8944226, PMID 24549054, PMID 7772607, PMID 14702039, PMID 17974005

Pathway: De Novo Triacylglycerol Biosynthesis TG(20:2(11Z,14Z)/15:0/22:6(4Z,7Z,10Z,13Z,16Z,19Z)) (SMP0034543, PW035445)